Benzoate degradation in Paraeggerthella hongkongensis
Subsystem of 230658.4 (emmamglass/ProbioticsAndWomensHealth), a genome-scale metabolic model of Paraeggerthella hongkongensis. It holds 3 reactions and 4 genes.
The model file names no subsystems; reactions are grouped by the subsystem or pathway that their identifiers have in BiGG, VMH, KEGG or MetaCyc, so a group may be only a fragment of its pathway.
The model names genes by KEGG entries, such as alc:OTEC02_08690. These are probably homologs, not this organism's own genes.

1. rxn03896, EC 6.2.1.-
   Hexahydrobenzoic acid + ATP + CoA -> Cyclohexane-1-carboxyl-CoA + PPi + AMP + H+  (cytosol)
   Genes: alc:OTEC02_08690 or brk:CWS35_25010

2. 4-Carboxymuconolactone carboxy-lyase, EC 4.1.1.44
   4-Carboxymuconolactone + H+ -> CO2 + 3-oxoadipate-enol-lactone  (cytosol)
   Genes: eyy:EGYY_02420

3. 4-Carboxymethylbut-3-en-4-olide enol-lactonohydrolase, EC 3.1.1.24
   3-oxoadipate-enol-lactone + H2O <-> 3-Oxoadipate + H+  (cytosol)
   Genes: sru:SRU_2682